One subsystem of 2014_05_13_dde_model (marichards/methanococcus), a genome-scale metabolic model of an organism or community that the file does not name: 9 reactions and 5 genes.
The model file names no subsystems; reactions are grouped by the subsystem or pathway that their identifiers have in BiGG, VMH, KEGG or MetaCyc, so a group may be only a fragment of its pathway.

reaction | equation | compartment | EC | gene rule | PMID
rxn03012 | L-2-Amino-6-oxopimelate -> H + H2O + tetrahydrodipicolinate | cytosol | 3.5.99.- | - | -
Acetyl-CoA:L-2,3,4,5-tetrahydrodipicolinate N2-acetyltransferase | Acetyl-CoA + H2O + tetrahydrodipicolinate -> CoA + L-2-Acetamido-6-oxopimelate | cytosol | 2.3.1.89 | mmp0350 | -
Acetyl-L,L-diaminopimelate aminotransferase | L-Glutamate + L-2-Acetamido-6-oxopimelate -> 2-Oxoglutarate + N-acetyl-LL-2_6-diaminopimelate | cytosol | 2.6.1.- | mmp1072 | -
N6-Acetyl-LL-2,6-diaminoheptanedioate amidohydrolase | H2O + N-acetyl-LL-2_6-diaminopimelate -> Acetate + LL-2_6-Diaminopimelate | cytosol | 3.5.1.47 | - | -
LL-2,6-Diaminoheptanedioate 2-epimerase | LL-2_6-Diaminopimelate <-> meso-2_6-Diaminopimelate | cytosol | 5.1.1.7 | mmp0917 | -
meso-2,6-Diaminoheptanedioate carboxy-lyase | H + meso-2_6-Diaminopimelate -> CO2 + L-Lysine | cytosol | 4.1.1.20 | mmp1200 | -
UDP-N-acetylmuramoyl-L-alanyl-D-glutamate:meso-2,6- | ATP + meso-2_6-Diaminopimelate + UDP-N-acetylmuramoyl-L-alanyl-D-glutamate -> H + Phosphate + ADP + UDP-N-acetylmuramoyl-L-alanyl-D-gamma-glutamyl-meso-2-6-diaminopimelate | cytosol | 6.3.2.13 | - | -
UDP-N-acetylmuramoyl-L-alanyl-D-glutamyl-meso-2,6- | ATP + UDP-N-acetylmuramoyl-L-alanyl-D-gamma-glutamyl-meso-2-6-diaminopimelate + Ala-Ala -> H + Phosphate + ADP + UDP-N-acetylmuramoyl-L-alanyl-D-glutamyl-6-carboxy-L-lysyl-D-alanyl-_D-alanine | cytosol | 6.3.2.10, 6.3.2.15 | - | -
2,3,4,5-Tetrahydrodipicolinate:NADP+ oxidoreductase | H + NADPH + Dihydrodipicolinate -> NADP + tetrahydrodipicolinate | cytosol | 1.3.1.26 | mmp0923 | -

Subsystem: Lysine biosynthesis